Path2Models BMID000000142819: Pyrimidine metabolism
Organism: Ornithobacterium rhinotracheale (strain ATCC 51463 / DSM 15997 / CCUG 23171 / LMG 9086)
60 reactions and 35 genes.
The model assigns no subsystems; reactions are grouped by the KEGG pathway of their KEGG reaction, so a group may be only a fragment of its pathway. Arrows are two-way because the pipeline did not curate directions.

reaction | equation | compartment | EC | gene rule | PMID
ATP:UMP phosphotransferase | UDP + ADP <=> ATP + UMP(2-) | intracellular | 2.7.4.14, 2.7.4.22, 2.7.4.25, 2.7.4.4 | pyrH or cmk | -
UMP:diphosphate phospho-alpha-D-ribosyltransferase | uracil + 5-phosphoribosyl diphosphate <=> diphosphate(3-) + UMP(2-) | intracellular | 2.4.2.9 | upp | -
Orotidine-5'-phosphate:diphosphate phospho-alpha-D-ribosyl-transferase | orotate + 5-phosphoribosyl diphosphate <=> diphosphate(3-) + orotidine 5'-phosphate(3-) | intracellular | 2.4.2.10 | pyrF | -
orotidine-5'-phosphate carboxy-lyase (UMP-forming) | H(+) + orotidine 5'-phosphate(3-) <=> CO(2) + UMP(2-) | intracellular | 4.1.1.23 | pyrF | -
ATP:uridine 5'-phosphotransferase | H(+) + ADP + UMP(2-) <=> uridine + ATP | intracellular | 2.7.1.48 | udk | -
UTP:uridine 5'-phosphotransferase | 2 H(+) + UDP + UMP(2-) <=> UTP (3-) + uridine | intracellular | 2.7.1.48 | udk | -
GTP:uridine 5'-phosphotransferase | H(+) + uridine + GTP <=> H(+) + GDP(2-) + UMP(2-) | intracellular | 2.7.1.48 | udk | -
GTP:cytidine 5'-phosphotransferase | H(+) + cytidine + GTP <=> H(+) + GDP(2-) + CMP | intracellular | 2.7.1.-, 2.7.1.48 | udk | -
ITP:uridine 5'-phosphotransferase | 2 H(+) + UMP(2-) + IDP <=> uridine + ITP(3-) | intracellular | 2.7.1.48 | udk | -
ITP:cytidine 5'-phosphotransferase | 2 H(+) + CMP + IDP <=> cytidine + ITP(3-) | intracellular | 2.7.1.48 | udk | -
ATP:cytidine 5'-phosphotransferase | H(+) + CMP + ADP <=> ATP + cytidine | intracellular | 2.7.1.-, 2.7.1.48, 2.7.1.76 | udk | -
UTP:cytidine 5'-phosphotransferase | 2 H(+) + UDP + CMP <=> UTP (3-) + cytidine | intracellular | 2.7.1.48 | udk | -
dATP:cytidine 5'-phosphotransferase | H(+) + CMP + dADP <=> dATP + cytidine | intracellular | 2.7.1.48 | udk | -
dGTP:cytidine 5'-phosphotransferase | 2 H(+) + CMP + dGDP <=> cytidine + dGTP(3-) | intracellular | 2.7.1.48 | udk | -
dTTP:cytidine 5'-phosphotransferase | 2 H(+) + dTDP + CMP <=> cytidine + dTTP(3-) | intracellular | 2.7.1.48 | udk | -
dCTP:cytidine 5'-phosphotransferase | 2 H(+) + CMP + dCDP <=> cytidine + dCTP(3-) | intracellular | 2.7.1.48 | udk | -
dUTP:cytidine 5'-phosphotransferase | 2 H(+) + CMP + dUDP <=> cytidine + dUTP(3-) | intracellular | 2.7.1.48 | udk | -
Cytidine-5'-monophosphate phosphohydrolase | H2O + CMP <=> cytidine + phosphate | intracellular | 3.1.3.1, 3.1.3.2, 3.1.3.5 | ORNRH_RS07195 or surE | -
Cytidine aminohydrolase | H(+) + H2O + cytidine <=> NH4(+) + uridine | intracellular | 3.5.4.5 | cdd | -
UTP:ammonia ligase (ADP-forming) | 2 H(+) + CTP(3-) + ADP + phosphate <=> UTP (3-) + NH4(+) + ATP | intracellular | 6.3.4.2 | ORNRH_RS00130 | -
dCMP aminohydrolase | H(+) + H2O + dCMP(2-) <=> NH4(+) + dUMP | intracellular | 3.5.4.12, 3.5.4.14 | ORNRH_RS07545 | -
dUTP nucleotidohydrolase | H2O + dUTP(3-) <=> H(+) + diphosphate(3-) + dUMP | intracellular | 3.6.1.19, 3.6.1.23 | dut or rdgB or mazG | -
ATP:deoxyuridine 5'-phosphotransferase | H(+) + dUMP + ADP <=> ATP + 2'-deoxyuridine | intracellular | 2.7.1.21, 2.7.1.76 | ORNRH_RS03565 | -
Deoxycytidine aminohydrolase | H(+) + H2O + 2'-deoxycytidine <=> NH4(+) + 2'-deoxyuridine | intracellular | 3.5.4.14, 3.5.4.5 | cdd | -
deoxyuridine:orthophosphate 2-deoxy-D-ribosyltransferase | 2'-deoxyuridine + phosphate <=> uracil + 2-deoxy-alpha-D-ribose 1-phosphate(2-) | intracellular | 2.4.2.1, 2.4.2.2, 2.4.2.23, 2.4.2.4 | ORNRH_RS11040 | -
Uridine:phosphate alpha-D-ribosyltransferase | uridine + phosphate <=> uracil + alpha-D-ribose 1-phosphate(2-) | intracellular | 2.4.2.2, 2.4.2.3 | ORNRH_RS06215 | -
5,10-Methylenetetrahydrofolate:dUMP C-methyltransferase | (6R)-5,10-methylenetetrahydrofolate + dUMP <=> dTMP + dihydrofolate(2-) | intracellular | 2.1.1.45 | ORNRH_RS10030 | -
Thymidylate 5'-phosphohydrolase | H2O + dTMP <=> thymidine + phosphate | intracellular | 3.1.3.35, 3.1.3.5 | ORNRH_RS07195 or surE | -
ATP:thymidine 5'-phosphotransferase | H(+) + dTMP + ADP <=> ATP + thymidine | intracellular | 2.7.1.21 | ORNRH_RS03565 | -
UTP:RNA uridylyltransferase | diphosphate(3-) + A 3'-phosphopolynucleotide <=> UTP (3-) + A 3'-phosphopolynucleotide | intracellular | 2.7.7.48, 2.7.7.52, 2.7.7.6 | ORNRH_RS02185 or rpoB or rpoC | -
polyribonucleotide:phosphate uridylyltransferase | UDP + A 3'-phosphopolynucleotide <=> A 3'-phosphopolynucleotide + phosphate | intracellular | 2.7.7.8 | ORNRH_RS01675 | -
CTP:RNA cytidylyltransferase (DNA-directed) | A 3'-phosphopolynucleotide + CTP(3-) <=> diphosphate(3-) + A 3'-phosphopolynucleotide | intracellular | 2.7.7.48, 2.7.7.6 | ORNRH_RS02185 or rpoB or rpoC | -
polyribonucleotide:phosphate cytidylyltransferase | CDP + A 3'-phosphopolynucleotide <=> A 3'-phosphopolynucleotide + phosphate | intracellular | 2.7.7.8 | ORNRH_RS01675 | -
Deoxycytidine triphosphate:DNA deoxynucleotidyltransferase (DNA-directed) | diphosphate(3-) + DNA <=> dCTP(3-) + DNA | intracellular | 2.7.7.7 | holA or polA or ORNRH_RS05125 or dnaE or ORNRH_RS08455 or ORNRH_RS09395 or dnaN | -
dCTP:uridine 5'-phosphotransferase | 2 H(+) + dCDP + UMP(2-) <=> uridine + dCTP(3-) | intracellular | 2.7.1.48 | udk | -
2'-Deoxyuridine 5'-triphosphate:oxydized-thioredoxin 2'-oxidoreductase | thioredoxin + CTP(3-) <=> thioredoxin disulfide + H2O + dCTP(3-) | intracellular | 1.17.4.2 | ORNRH_RS08320 | -
ATP:dCDP phosphotransferase | H(+) + ATP + dCDP <=> dCTP(3-) + ADP | intracellular | 2.7.4.6 | ORNRH_RS10000 | -
2'-Deoxyuridine 5'-diphosphate:oxidized-thioredoxin 2'-oxidoreductase | thioredoxin + UDP <=> thioredoxin disulfide + H2O + dUDP | intracellular | 1.17.4.1 | ORNRH_RS06695 or ORNRH_RS06705 | -
dUTP:uridine 5'-phosphotransferase | 2 H(+) + dUDP + UMP(2-) <=> uridine + dUTP(3-) | intracellular | 2.7.1.48 | udk | -
2'-Deoxyuridine 5'-triphosphate:oxydized-thioredoxin 2'-oxidoreductase | thioredoxin disulfide + H2O + dUTP(3-) <=> UTP (3-) + thioredoxin | intracellular | 1.17.4.2 | ORNRH_RS08320 | -
NADPH:oxidized-thioredoxin oxidoreductase | H(+) + thioredoxin disulfide + NADPH <=> thioredoxin + NADP(+) | intracellular | 1.6.4.5, 1.8.1.9 | ORNRH_RS00855 or trxB | -
2'-Deoxycytidine diphosphate:oxidized-thioredoxin 2'-oxidoreductase | thioredoxin + CDP <=> thioredoxin disulfide + H2O + dCDP | intracellular | 1.17.4.1 | ORNRH_RS06695 or ORNRH_RS06705 | -
ATP:dCMP phosphotransferase | dCDP + ADP <=> dCMP(2-) + ATP | intracellular | 2.7.4.14, 2.7.4.25, 2.7.4.- | cmk | -
2'-Deoxycytidine 5'-monophosphate phosphohydrolase | H2O + dCMP(2-) <=> 2'-deoxycytidine + phosphate | intracellular | 3.1.3.-, 3.1.3.5 | ORNRH_RS07195 or surE | -
dCDP nucleotidohydrolase | H2O + dCDP <=> H(+) + dCMP(2-) + phosphate | intracellular | 3.6.1.12, 3.6.1.15, 3.6.1.19, 3.6.1.6, 3.6.1.9 | cmk | -
ATP:UDP phosphotransferase | H(+) + UDP + ATP <=> UTP (3-) + ADP | intracellular | 2.7.4.6 | ORNRH_RS10000 | -
UTP:L-glutamine amido-ligase (ADP-forming) | 2 H(+) + CTP(3-) + ADP + L-glutamate + phosphate <=> UTP (3-) + H2O + ATP + L-glutamine zwitterion | intracellular | 6.3.4.2 | ORNRH_RS00130 | -
Uridine triphosphate pyrophosphohydrolase | H(+) + diphosphate(3-) + UMP(2-) <=> UTP (3-) + H2O | intracellular | 3.1.3.31, 3.1.4.1, 3.6.1.19, 3.6.1.23, 3.6.1.8, 3.6.1.9 | rdgB or mazG | -
ATP:dUDP phosphotransferase | H(+) + ATP + dUDP <=> dUTP(3-) + ADP | intracellular | 2.7.4.6 | ORNRH_RS10000 | -
dATP:uridine 5'-phosphotransferase | H(+) + dADP + UMP(2-) <=> dATP + uridine | intracellular | 2.7.1.48 | udk | -
dGTP:uridine 5'-phosphotransferase | 2 H(+) + dGDP + UMP(2-) <=> uridine + dGTP(3-) | intracellular | 2.7.1.48 | udk | -
dTTP:uridine 5'-phosphotransferase | 2 H(+) + dTDP + UMP(2-) <=> uridine + dTTP(3-) | intracellular | 2.7.1.48 | udk | -
deoxythymidine triphosphate:DNA deoxynucleotidyltransferase (DNA-directed) | diphosphate(3-) + DNA <=> dTTP(3-) + DNA | intracellular | 2.7.7.7 | holA or polA or ORNRH_RS05125 or dnaE or ORNRH_RS08455 or ORNRH_RS09395 or dnaN | -
ATP:dTDP phosphotransferase | H(+) + dTDP + ATP <=> dTTP(3-) + ADP | intracellular | 2.7.4.6 | ORNRH_RS10000 | -
Uridine 5'-monophosphate phosphohydrolase | H2O + UMP(2-) <=> uridine + phosphate | intracellular | 3.1.3.1, 3.1.3.2, 3.1.3.25, 3.1.3.31, 3.1.3.5, 3.1.4.16 | ORNRH_RS07195 or surE | -
(S)-dihydroorotate:fumarate oxidoreductase | orotate + succinate(2-) <=> (S)-dihydroorotate + fumarate(2-) | intracellular | 1.3.98.1 | ORNRH_RS03325 | -
(S)-dihydroorotate:quinone oxidoreductase | orotate + a quinol <=> a quinone + (S)-dihydroorotate | intracellular | 1.3.5.2 | ORNRH_RS03325 | -
(S)-dihydroorotate:NAD+ oxidoreductase | H(+) + NADH(2-) + orotate <=> (S)-dihydroorotate + NAD(+) | intracellular | 1.3.1.14, 1.3.3.2, 1.3.99.11 | ORNRH_RS03325 | -
ATP:CDP phosphotransferase | H(+) + CDP + ATP <=> CTP(3-) + ADP | intracellular | 2.7.4.3, 2.7.4.6 | ORNRH_RS10000 | -
ATP:CMP phosphotransferase | CDP + ADP <=> ATP + CMP | intracellular | 2.7.4.14, 2.7.4.25, 2.7.4.3 | cmk | -